Microbial metabolism in diverse environments - Iocasia frigidifontis
KEGG pathway ifn01120
Organism: Iocasia frigidifontis (Prokaryotes > Bacteria > Clostridia > Iocasia)
The steps and any description are KEGG's general ones. This genome's genes are matched to them by orthology.
Class: Pathway map

## Pentose phosphate pathway, non-oxidative phase, fructose-6P => ribose-5P (module M00007, complete in this genome)
Step 1: D-Fructose 6-phosphate + D-Glyceraldehyde 3-phosphate <=> D-Erythrose 4-phosphate + D-Xylulose 5-phosphate (R01067, EC 2.2.1.1). Catalysed by transketolase: tkt (GM661_04225), GM661_04555, GM661_04560, GM661_04615, GM661_04620, GM661_06400, GM661_06405, GM661_12310, GM661_12315, GM661_15965, GM661_15970, GM661_16595, GM661_16600, GM661_18230, GM661_18235.
Step 2: D-Erythrose 4-phosphate + D-Fructose 6-phosphate <=> Sedoheptulose 7-phosphate + D-Glyceraldehyde 3-phosphate. Sedoheptulose 7-phosphate + D-Glyceraldehyde 3-phosphate <=> D-Erythrose 4-phosphate + D-Fructose 6-phosphate (R08575, EC 2.2.1.2). Catalysed by transaldolase: fsa (GM661_16855).
Step 3: Sedoheptulose 7-phosphate + D-Glyceraldehyde 3-phosphate <=> D-Ribose 5-phosphate + D-Xylulose 5-phosphate (R01641, EC 2.2.1.1). Catalysed by transketolase: tkt, GM661_04555, GM661_04560, GM661_04615, GM661_04620, GM661_06400, GM661_06405, GM661_12310, GM661_12315, GM661_15965, GM661_15970, GM661_16595, GM661_16600, GM661_18230, GM661_18235.
Step 4: D-Xylulose 5-phosphate <=> D-Ribulose 5-phosphate. D-Ribulose 5-phosphate <=> D-Xylulose 5-phosphate (R01529, EC 5.1.3.1). Catalysed by ribulose-phosphate 3-epimerase: rpe (GM661_03235), GM661_09285.
Step 5: D-Ribulose 5-phosphate <=> D-Ribose 5-phosphate. D-Ribose 5-phosphate <=> D-Ribulose 5-phosphate (R01056, EC 5.3.1.6). Catalysed by ribose 5-phosphate isomerase B: rpiB (GM661_01265), rpiB (GM661_02165), GM661_03195, rpiB (GM661_17135).

## Galacturonate degradation, bacteria, galacturonate => pyruvate + glyceraldehyde-3P (module M00631, complete in this genome)
Step 1: D-Galacturonate <=> D-Tagaturonate (R01983, EC 5.3.1.12). Catalysed by glucuronate isomerase: uxaC (GM661_04005), uxaC (GM661_04640).
Step 2: D-Tagaturonate <=> D-Altronate. D-Altronate + NAD+ <=> D-Tagaturonate + NADH + H+ (R02555, EC 1.1.1.58). Catalysed by tagaturonate reductase: GM661_04630.
Step 3: D-Altronate <=> 2-Dehydro-3-deoxy-D-gluconate. D-Altronate <=> 2-Dehydro-3-deoxy-D-gluconate + H2O (R01540, EC 4.2.1.7). Catalysed by altronate hydrolase: GM661_04635; altronate dehydratase small subunit: GM661_15500; altronate dehydratase large subunit: GM661_03995, GM661_15495.
Step 4: 2-Dehydro-3-deoxy-D-gluconate <=> 2-Dehydro-3-deoxy-6-phospho-D-gluconate. ATP + 2-Dehydro-3-deoxy-D-gluconate <=> ADP + 2-Dehydro-3-deoxy-6-phospho-D-gluconate (R01541, EC 2.7.1.45). Catalysed by 2-dehydro-3-deoxygluconokinase: GM661_01665, GM661_04735.
Step 5: 2-Dehydro-3-deoxy-6-phospho-D-gluconate <=> Pyruvate + D-Glyceraldehyde 3-phosphate. 2-Dehydro-3-deoxy-6-phospho-D-gluconate <=> D-Glyceraldehyde 3-phosphate + Pyruvate (R05605, EC 4.1.2.14). Catalysed by 2-dehydro-3-deoxyphosphogluconate aldolase / (4S)-4-hydroxy-2-oxoglutarate aldolase: eda (GM661_04730).

## Formaldehyde assimilation, ribulose monophosphate pathway (module M00345, complete in this genome)
Step 1: D-Ribulose 5-phosphate + Formaldehyde <=> D-arabino-Hex-3-ulose 6-phosphate (R05338, EC 4.1.2.43). Catalysed by 3-hexulose-6-phosphate synthase: GM661_03240.
Step 2: D-arabino-Hex-3-ulose 6-phosphate <=> D-Fructose 6-phosphate (R05339, EC 5.3.1.27). Catalysed by 6-phospho-3-hexuloisomerase: GM661_03200, hxlB (GM661_03205), GM661_03245.
Step 3: D-Fructose 6-phosphate <=> D-Fructose 1,6-bisphosphate. ATP + D-Fructose 6-phosphate <=> ADP + D-Fructose 1,6-bisphosphate (R00756, EC 2.7.1.11). Catalysed by 6-phosphofructokinase 1: pfkA (GM661_13965); ATP-dependent phosphofructokinase / diphosphate-dependent phosphofructokinase: GM661_11170, GM661_17145.
Step 4: D-Fructose 1,6-bisphosphate <=> D-Glyceraldehyde 3-phosphate. D-Fructose 1,6-bisphosphate <=> Glycerone phosphate + D-Glyceraldehyde 3-phosphate (R01068, EC 4.1.2.13). Catalysed by fructose-bisphosphate aldolase, class II: GM661_02070, GM661_09420, GM661_17325, GM661_18265.

## Phosphate acetyltransferase-acetate kinase pathway, acetyl-CoA => acetate (module M00579, complete in this genome)
Step 1: Acetyl-CoA <=> Acetyl phosphate. Acetyl-CoA + Orthophosphate <=> CoA + Acetyl phosphate (R00230, EC 2.3.1.8). Catalysed by phosphate acetyltransferase: GM661_09565; putative phosphotransacetylase: pduL (GM661_12950).
Step 2: Acetyl phosphate <=> Acetate. ATP + Acetate <=> ADP + Acetyl phosphate (R00315, EC 2.7.2.1). Catalysed by acetate kinase: GM661_09570, GM661_12900.

## Reductive pentose phosphate cycle (Calvin cycle) (module M00165, partly present)
Step 1: CO2 + D-Ribulose 1,5-bisphosphate <=> 3-Phospho-D-glycerate. Reaction R00024. No gene is listed for this step.
Step 2: 3-Phospho-D-glycerate <=> 3-Phospho-D-glyceroyl phosphate. ATP + 3-Phospho-D-glycerate <=> ADP + 3-Phospho-D-glyceroyl phosphate (R01512, EC 2.7.2.3). Catalysed by phosphoglycerate kinase: pgk (GM661_03260).
Step 3: 3-Phospho-D-glyceroyl phosphate <=> D-Glyceraldehyde 3-phosphate. D-Glyceraldehyde 3-phosphate + Orthophosphate + NAD+ <=> 3-Phospho-D-glyceroyl phosphate + NADH + H+ (R01061, EC 1.2.1.12). Catalysed by glyceraldehyde 3-phosphate dehydrogenase (phosphorylating): gap (GM661_03255).
Step 4: D-Glyceraldehyde 3-phosphate <=> Glycerone phosphate (R01015, EC 5.3.1.1). Catalysed by triosephosphate isomerase (TIM): GM661_03265.
Step 5: D-Glyceraldehyde 3-phosphate + Glycerone phosphate <=> D-Fructose 1,6-bisphosphate. Reaction R01068 (GM661_02070, GM661_09420, GM661_17325, GM661_18265), as in step 4 of module M00345.
Step 6: D-Fructose 1,6-bisphosphate <=> D-Fructose 6-phosphate. D-Fructose 1,6-bisphosphate + H2O <=> D-Fructose 6-phosphate + Orthophosphate (R00762, EC 3.1.3.11). Catalysed by fructose-1,6-bisphosphatase II: glpX (GM661_04130).
Step 7: D-Fructose 6-phosphate + D-Glyceraldehyde 3-phosphate <=> D-Erythrose 4-phosphate + D-Xylulose 5-phosphate. Reaction R01067 (tkt, GM661_04555, GM661_04560, GM661_04615, GM661_04620, GM661_06400, GM661_06405, GM661_12310, GM661_12315, GM661_15965, GM661_15970, GM661_16595, GM661_16600, GM661_18230, GM661_18235), as in step 1 of module M00007.
Step 8: D-Erythrose 4-phosphate + Glycerone phosphate <=> Sedoheptulose 1,7-bisphosphate. Sedoheptulose 1,7-bisphosphate <=> Glycerone phosphate + D-Erythrose 4-phosphate (R01829, EC 4.1.2.13). Catalysed by fructose-bisphosphate aldolase, class II: GM661_02070, GM661_09420, GM661_17325, GM661_18265.
Step 9: From the product of step 7: D-Erythrose 4-phosphate + D-Fructose 6-phosphate <=> Sedoheptulose 7-phosphate + D-Glyceraldehyde 3-phosphate. Reaction R08575 (fsa), as in step 2 of module M00007.
Step 10: From the product of step 8: Sedoheptulose 1,7-bisphosphate <=> Sedoheptulose 7-phosphate. Reaction R01845. No gene is listed for this step.
Step 11: Sedoheptulose 7-phosphate + D-Glyceraldehyde 3-phosphate <=> D-Ribose 5-phosphate + D-Xylulose 5-phosphate. Reaction R01641 (tkt, GM661_04555, GM661_04560, GM661_04615, GM661_04620, GM661_06400, GM661_06405, GM661_12310, GM661_12315, GM661_15965, GM661_15970, GM661_16595, GM661_16600, GM661_18230, GM661_18235), as in step 3 of module M00007.
Step 12: D-Ribose 5-phosphate <=> D-Ribulose 5-phosphate. Reaction R01056 (rpiB, GM661_03195), as in step 5 of module M00007.
Step 13: From the product of step 11: D-Xylulose 5-phosphate <=> D-Ribulose 5-phosphate. Reaction R01529 (rpe, GM661_09285), as in step 4 of module M00007.
Step 14: D-Ribulose 5-phosphate <=> D-Ribulose 1,5-bisphosphate. Reaction R01523. No gene is listed for this step.

## Pentose phosphate pathway (Pentose phosphate cycle) (module M00004, partly present)
Step 1: beta-D-Glucose 6-phosphate <=> D-Glucono-1,5-lactone 6-phosphate. Reaction R02736 or R10907. No gene is listed for this step.
Step 2: D-Glucono-1,5-lactone 6-phosphate <=> 6-Phospho-D-gluconate. Reaction R02035. No gene is listed for this step.
Step 3: 6-Phospho-D-gluconate <=> D-Ribulose 5-phosphate. Reaction R01528 or R10221. No gene is listed for this step.
Step 4: D-Ribulose 5-phosphate <=> D-Xylulose 5-phosphate. Reaction R01529 (rpe, GM661_09285), as in step 4 of module M00007.
Step 5: From the product of step 3: D-Ribulose 5-phosphate <=> D-Ribose 5-phosphate. Reaction R01056 (rpiB, GM661_03195), as in step 5 of module M00007.
Step 6: D-Ribose 5-phosphate + D-Xylulose 5-phosphate <=> Sedoheptulose 7-phosphate + D-Glyceraldehyde 3-phosphate. Reaction R01641 (tkt, GM661_04555, GM661_04560, GM661_04615, GM661_04620, GM661_06400, GM661_06405, GM661_12310, GM661_12315, GM661_15965, GM661_15970, GM661_16595, GM661_16600, GM661_18230, GM661_18235), as in step 3 of module M00007.
Step 7: Sedoheptulose 7-phosphate + D-Glyceraldehyde 3-phosphate <=> D-Erythrose 4-phosphate + D-Fructose 6-phosphate. Reaction R08575 (fsa), as in step 2 of module M00007.
Step 8: D-Erythrose 4-phosphate + D-Xylulose 5-phosphate <=> D-Fructose 6-phosphate + D-Glyceraldehyde 3-phosphate. Reaction R01067 (tkt, GM661_04555, GM661_04560, GM661_04615, GM661_04620, GM661_06400, GM661_06405, GM661_12310, GM661_12315, GM661_15965, GM661_15970, GM661_16595, GM661_16600, GM661_18230, GM661_18235), as in step 1 of module M00007.
Step 9: D-Fructose 6-phosphate <=> alpha-D-Glucose 6-phosphate. alpha-D-Glucose 6-phosphate <=> D-Fructose 6-phosphate (R13199, EC 5.3.1.9). Catalysed by glucose-6-phosphate isomerase: GM661_01840.
Step 10: alpha-D-Glucose 6-phosphate <=> beta-D-Glucose 6-phosphate (R02739, EC 5.3.1.9). Catalysed by glucose-6-phosphate isomerase: GM661_01840.

## Dissimilatory sulfate reduction, sulfate => H2S (module M00596, partly present)
Step 1: Sulfate <=> Adenylyl sulfate. ATP + Sulfate <=> Diphosphate + Adenylyl sulfate (R00529, EC 2.7.7.4). Catalysed by bifunctional enzyme CysN/CysC: cysC (GM661_17950); sulfate adenylyltransferase subunit 2: cysD (GM661_17955); sulfate adenylyltransferase: sat (GM661_17310).
Step 2: Adenylyl sulfate <=> Sulfite. AMP + Sulfite + FAD <=> Adenylyl sulfate + FADH2 (R08553, EC 1.8.99.2). Catalysed by adenylylsulfate reductase, subunit A: GM661_14400; adenylylsulfate reductase, subunit B: GM661_14395.
Step 3: Sulfite <=> Protein-trisulfide. Reaction R00861. No gene is listed for this step.
Step 4: Protein-trisulfide <=> Hydrogen sulfide. Reaction R13227. No gene is listed for this step.

## Further reactions
  Acetyl-CoA <=> Malonyl-CoA. ATP + Acetyl-CoA + HCO3- <=> ADP + Orthophosphate + Malonyl-CoA (R00742, EC 6.4.1.2). Catalysed by acetyl-CoA carboxylase, biotin carboxylase subunit: accC (GM661_11400); acetyl-CoA carboxylase carboxyl transferase subunit alpha: GM661_13970; acetyl-CoA carboxylase carboxyl transferase subunit beta: GM661_13975; acetyl-CoA carboxylase biotin carboxyl carrier protein: accB (GM661_11405).
  Fumarate <=> (S)-Malate. (S)-Malate <=> Fumarate + H2O (R01082, EC 4.2.1.2). Catalysed by fumarate hydratase subunit alpha: GM661_09310; fumarate hydratase subunit beta: GM661_09315.
  Acetoacetyl-CoA <=> Acetyl-CoA. 2 Acetyl-CoA <=> CoA + Acetoacetyl-CoA (R00238, EC 2.3.1.9). Catalysed by acetyl-CoA C-acetyltransferase: GM661_04905, GM661_14640.
  Acetaldehyde <=> Acetyl-CoA. Acetaldehyde + CoA + NAD+ <=> Acetyl-CoA + NADH + H+ (R00228, EC 1.2.1.10). Catalysed by acetaldehyde dehydrogenase / alcohol dehydrogenase: adhE (GM661_09375), adhE (GM661_14420).
  Acetyl-CoA <=> Pyruvate. 2 Reduced ferredoxin + Acetyl-CoA + CO2 + 2 H+ <=> 2 Oxidized ferredoxin + Pyruvate + CoA (R01196, EC 1.2.7.1, 1.2.7.11). Catalysed by 2-oxoglutarate/2-oxoacid ferredoxin oxidoreductase subunit alpha: GM661_00750, vorB (GM661_11215); 2-oxoglutarate/2-oxoacid ferredoxin oxidoreductase subunit beta: GM661_00755, GM661_11210; pyruvate-ferredoxin/flavodoxin oxidoreductase: nifJ (GM661_00800), nifJ (GM661_12530).
  Acetyl-CoA <=> Pyruvate. Pyruvate + CoA + Oxidized flavodoxin <=> Acetyl-CoA + CO2 + Reduced flavodoxin (R10866, EC 1.2.8.1). Catalysed by pyruvate-ferredoxin/flavodoxin oxidoreductase: nifJ.
  Pyruvate <=> Phosphoenolpyruvate. ATP + Pyruvate + Orthophosphate <=> AMP + Phosphoenolpyruvate + Diphosphate (R00206, EC 2.7.9.1). Catalysed by pyruvate, orthophosphate dikinase: GM661_13955.
  Pyruvate <=> Oxaloacetate. ATP + Pyruvate + HCO3- <=> ADP + Orthophosphate + Oxaloacetate (R00344, EC 6.4.1.1). Catalysed by pyruvate carboxylase subunit B: GM661_13935.
  Succinyl-CoA <=> 2-Oxoglutarate. 2 Reduced ferredoxin + Succinyl-CoA + CO2 + 2 H+ <=> 2 Oxidized ferredoxin + 2-Oxoglutarate + CoA (R01197, EC 1.2.7.11, 1.2.7.3). Catalysed by 2-oxoglutarate/2-oxoacid ferredoxin oxidoreductase subunit alpha: GM661_00750, vorB; 2-oxoglutarate/2-oxoacid ferredoxin oxidoreductase subunit beta: GM661_00755, GM661_11210; 2-oxoglutarate ferredoxin oxidoreductase subunit delta: GM661_11220; 2-oxoglutarate ferredoxin oxidoreductase subunit gamma: GM661_11205.
  Isocitrate <=> cis-Aconitate. Isocitrate <=> cis-Aconitate + H2O (R01900, EC 4.2.1.3). Catalysed by aconitate hydratase 2 / 2-methylisocitrate dehydratase: GM661_06935.
  cis-Aconitate <=> Citrate. Citrate <=> cis-Aconitate + H2O (R01325, EC 4.2.1.3). Catalysed by aconitate hydratase 2 / 2-methylisocitrate dehydratase: GM661_06935.
  Oxaloacetate + Acetyl-CoA <=> Citrate. Citrate + CoA <=> Acetyl-CoA + H2O + Oxaloacetate (R00351, EC 2.3.3.1). Catalysed by citrate synthase: GM661_09190, GM661_11030.
  2-Oxoglutarate <=> L-Glutamate. L-Glutamate + NADP+ + H2O <=> 2-Oxoglutarate + Ammonia + NADPH + H+ (R00248, EC 1.4.1.13, 1.4.1.4). Catalysed by glutamate dehydrogenase (NADP+): GM661_02890; glutamate synthase (NADPH) large chain: gltB (GM661_04445); glutamate synthase (NADPH) small chain: gltD (GM661_04450), gltA (GM661_11315).
  L-Glutamate <=> L-threo-3-Methylaspartate. L-threo-3-Methylaspartate <=> L-Glutamate (R00262, EC 5.4.99.1). Catalysed by methylaspartate mutase sigma subunit: GM661_12750; methylaspartate mutase epsilon subunit: GM661_12740.
  L-threo-3-Methylaspartate <=> Mesaconate. L-threo-3-Methylaspartate <=> Mesaconate + Ammonia (R03696, EC 4.3.1.2). Catalysed by methylaspartate ammonia-lyase: GM661_12735.
  L-Lysine <=> D-Lysine (R00460, EC 5.1.1.10). Catalysed by amino-acid racemase: GM661_05655.
  Glycine <=> L-Serine. 5,10-Methylenetetrahydrofolate + Glycine + H2O <=> Tetrahydrofolate + L-Serine (R00945, EC 2.1.2.1). Catalysed by glycine hydroxymethyltransferase: GM661_03090.
  Hydroxypyruvate <=> D-Glycerate. D-Glycerate + NAD+ <=> Hydroxypyruvate + NADH + H+ (R01388, EC 1.1.1.26). Catalysed by glyoxylate reductase: GM661_15935.
  D-Glycerate <=> 2-Phospho-D-glycerate. D-Glycerate + ATP <=> 2-Phospho-D-glycerate + ADP (R08572, EC 2.7.1.165). Catalysed by glycerate 2-kinase: GM661_15980.
  2-Phospho-D-glycerate <=> Phosphoenolpyruvate. 2-Phospho-D-glycerate <=> Phosphoenolpyruvate + H2O (R00658, EC 4.2.1.11). Catalysed by enolase 1/2/3: GM661_03275.
  Phenylacetic acid <=> Phenylacetyl-CoA. ATP + Phenylacetic acid + CoA <=> AMP + Diphosphate + Phenylacetyl-CoA (R02539, EC 6.2.1.30). Catalysed by phenylacetate-CoA ligase: GM661_03840, GM661_11365.
  (3S)-3-Hydroxyadipyl-CoA <=> 3-Oxoadipyl-CoA. (3S)-3-Hydroxyadipyl-CoA + NAD+ <=> 3-Oxoadipyl-CoA + NADH + H+ (R06941, EC 1.1.1.157). Catalysed by 3-hydroxybutyryl-CoA dehydrogenase: GM661_04895.
  Acetate <=> Acetyl-CoA. ATP + Acetate + CoA <=> AMP + Diphosphate + Acetyl-CoA (R00235, EC 6.2.1.1). Catalysed by acetyl-CoA synthetase: GM661_08080.
  CO2 <=> CO. CO + H2O + 2 Oxidized ferredoxin <=> CO2 + 2 Reduced ferredoxin + 2 H+ (R07157, EC 1.2.7.4). Catalysed by anaerobic carbon-monoxide dehydrogenase iron sulfur subunit: GM661_05405; anaerobic carbon-monoxide dehydrogenase catalytic subunit: cooS (GM661_04805), cooS (GM661_05400).
  Formate + Tetrahydrofolate <=> 10-Formyltetrahydrofolate. Tetrahydrofolate + Formate + ATP <=> ADP + Orthophosphate + 10-Formyltetrahydrofolate (R00943, EC 6.3.4.3). Catalysed by formate--tetrahydrofolate ligase: GM661_16050.
  10-Formyltetrahydrofolate <=> 5,10-Methenyltetrahydrofolate. 5,10-Methenyltetrahydrofolate + H2O <=> 10-Formyltetrahydrofolate + H+ (R01655, EC 3.5.4.9). Catalysed by methylenetetrahydrofolate dehydrogenase (NADP+) / methenyltetrahydrofolate cyclohydrolase: folD (GM661_11310).
  5,10-Methenyltetrahydrofolate <=> 5,10-Methylenetetrahydrofolate. 5,10-Methylenetetrahydrofolate + NADP+ <=> 5,10-Methenyltetrahydrofolate + NADPH (R01220, EC 1.5.1.5). Catalysed by methylenetetrahydrofolate dehydrogenase (NADP+) / methenyltetrahydrofolate cyclohydrolase: folD.
  Cadaverine <=> 5-Aminopentanal. Cadaverine + 2-Oxoglutarate <=> 5-Aminopentanal + L-Glutamate (R12214, EC 2.6.1.82). Catalysed by putrescine aminotransferase: GM661_02480.
  Phosphoenolpyruvate <=> (2R)-O-Phospho-3-sulfolactate. (2R)-O-Phospho-3-sulfolactate <=> Sulfite + Phosphoenolpyruvate (R07476, EC 4.4.1.19). Catalysed by phosphosulfolactate synthase: GM661_16850.
  (2R)-O-Phospho-3-sulfolactate <=> (2R)-3-Sulfolactate. (2R)-O-Phospho-3-sulfolactate + H2O <=> (2R)-3-Sulfolactate + Orthophosphate (R05789, EC 3.1.3.71). Catalysed by 2-phosphosulfolactate phosphatase: GM661_14945.
  D-Galactonate <=> 2-Dehydro-3-deoxy-D-galactonate. D-Galactonate <=> 2-Dehydro-3-deoxy-D-galactonate + H2O (R03033, EC 4.2.1.6). Catalysed by galactonate dehydratase: GM661_05620.
  D-Glyceraldehyde <=> D-Glycerate. D-Glyceraldehyde + H2O + Oxidized ferredoxin <=> D-Glycerate + H+ + Reduced ferredoxin (R08571, EC 1.2.7.5). Catalysed by aldehyde:ferredoxin oxidoreductase: GM661_13500.
  L-Aspartate <=> 4-Phospho-L-aspartate. ATP + L-Aspartate <=> ADP + 4-Phospho-L-aspartate (R00480, EC 2.7.2.4). Catalysed by aspartate kinase: dapG (GM661_10485), GM661_10615.
  4-Phospho-L-aspartate <=> L-Aspartate 4-semialdehyde. L-Aspartate 4-semialdehyde + Orthophosphate + NADP+ <=> 4-Phospho-L-aspartate + NADPH + H+ (R02291, EC 1.2.1.11). Catalysed by aspartate-semialdehyde dehydrogenase: asd (GM661_15170).
  L-Ribulose 5-phosphate <=> D-Xylulose 5-phosphate (R05850, EC 5.1.3.4). Catalysed by L-ribulose-5-phosphate 4-epimerase: araD (GM661_06220).
  Oxaloacetate <=> Phosphoenolpyruvate. ATP + Oxaloacetate <=> ADP + Phosphoenolpyruvate + CO2 (R00341, EC 4.1.1.49). Catalysed by phosphoenolpyruvate carboxykinase (ATP): GM661_13930.
  Adenylyl sulfate <=> 3'-Phosphoadenylyl sulfate. ATP + Adenylyl sulfate <=> ADP + 3'-Phosphoadenylyl sulfate (R00509, EC 2.7.1.25). Catalysed by adenylylsulfate kinase: cysC (GM661_17835); bifunctional enzyme CysN/CysC: cysC.
  (Z)-But-2-ene-1,2,3-tricarboxylate <=> (2S,3R)-3-Hydroxybutane-1,2,3-tricarboxylate. (2S,3R)-3-Hydroxybutane-1,2,3-tricarboxylate <=> (Z)-But-2-ene-1,2,3-tricarboxylate + H2O (R04425, EC 4.2.1.99). Catalysed by aconitate hydratase 2 / 2-methylisocitrate dehydratase: GM661_06935.
  Acetaldehyde <=> Acetate. Acetaldehyde + NAD+ + H2O <=> Acetate + NADH + H+ (R00710, EC 1.2.1.3). Catalysed by aldehyde dehydrogenase (NAD+): GM661_12200.
  Acetylene <=> Ethylene. Acetylene + Reduced ferredoxin + 2 H+ + ATP + H2O <=> Ethylene + Oxidized ferredoxin + ADP + Orthophosphate (R05496, EC 1.18.6.1). Catalysed by nitrogenase molybdenum-iron protein alpha chain: nifD (GM661_03560); nitrogenase iron protein NifH: nifH (GM661_03545); nitrogenase molybdenum-iron protein beta chain: nifK (GM661_03565).
  Glycolate <=> Glyoxylate. Glycolate + NAD+ <=> Glyoxylate + NADH + H+ (R00717, EC 1.1.1.26). Catalysed by glyoxylate reductase: GM661_15935.
  Pyruvate <=> Phosphoenolpyruvate. ATP + Pyruvate <=> ADP + Phosphoenolpyruvate (R00200, EC 2.7.1.40). Catalysed by pyruvate kinase: pyk (GM661_13960).
  Pyruvate <=> Acetyl-CoA. Pyruvate + CoA + NAD+ <=> Acetyl-CoA + CO2 + NADH + H+ (R00209, EC 1.2.1.104). Catalysed by dihydrolipoyl dehydrogenase: lpdA (GM661_12095).
  (S)-3-Hydroxybutanoyl-CoA <=> Acetoacetyl-CoA. (S)-3-Hydroxybutanoyl-CoA + NADP+ <=> Acetoacetyl-CoA + NADPH + H+ (R01976, EC 1.1.1.157). Catalysed by 3-hydroxybutyryl-CoA dehydrogenase: GM661_04895.
  L-Glutamate <=> L-Glutamine. 2 L-Glutamate + NADP+ <=> L-Glutamine + 2-Oxoglutarate + NADPH + H+ (R00114, EC 1.4.1.13). Catalysed by glutamate synthase (NADPH) large chain: gltB; glutamate synthase (NADPH) small chain: gltD, gltA.
  L-Glutamate <=> 2-Oxoglutarate. L-Glutamate + NAD+ + H2O <=> 2-Oxoglutarate + Ammonia + NADH + H+ (R00243, EC 1.4.1.2). Catalysed by glutamate dehydrogenase: GM661_09180.
  2-Oxoglutarate <=> Succinyl-CoA. 2-Oxoglutarate + CoA + NAD+ <=> Succinyl-CoA + CO2 + NADH + H+ (R08549, EC 1.2.1.105). Catalysed by dihydrolipoyl dehydrogenase: lpdA.
  L-Glutamate <=> L-Glutamyl-tRNA(Glu). tRNA(Glu) + L-Glutamate + ATP <=> L-Glutamyl-tRNA(Glu) + Diphosphate + AMP (R05578, EC 6.1.1.17). Catalysed by glutamyl-tRNA synthetase: GM661_01975.
  Isocitrate <=> 2-Oxoglutarate. Isocitrate + NAD+ <=> 2-Oxoglutarate + CO2 + NADH + H+ (R00709, EC 1.1.1.41). Catalysed by isocitrate dehydrogenase (NAD+): GM661_09135.
  3-Phospho-D-glycerate <=> 3-Phosphonooxypyruvate. 3-Phospho-D-glycerate + NAD+ <=> 3-Phosphonooxypyruvate + NADH + H+ (R01513, EC 1.1.1.95). Catalysed by D-3-phosphoglycerate dehydrogenase / 2-oxoglutarate reductase: GM661_10045, GM661_17335, GM661_18440.
  Glycerone phosphate <=> Methylglyoxal. Glycerone phosphate <=> Methylglyoxal + Orthophosphate (R01016, EC 4.2.3.3). Catalysed by methylglyoxal synthase: GM661_12475.
  D-Fructose 6-phosphate <=> D-Fructose 1,6-bisphosphate. Diphosphate + D-Fructose 6-phosphate <=> Orthophosphate + D-Fructose 1,6-bisphosphate (R00764, EC 2.7.1.90). Catalysed by ATP-dependent phosphofructokinase / diphosphate-dependent phosphofructokinase: GM661_11170, GM661_17145.
  D-Ribose 5-phosphate <=> 5-Phospho-alpha-D-ribose 1-diphosphate. ATP + D-Ribose 5-phosphate <=> AMP + 5-Phospho-alpha-D-ribose 1-diphosphate (R01049, EC 2.7.6.1). Catalysed by ribose-phosphate pyrophosphokinase: prs (GM661_16530).
  Glutaconyl-1-CoA <=> Crotonoyl-CoA. Glutaconyl-1-CoA <=> Crotonoyl-CoA + CO2 (R03028, EC 1.3.8.6, 7.2.4.5). Catalysed by carboxybiotin decarboxylase: GM661_13940; glutaconyl-CoA/methylmalonyl-CoA decarboxylase subunit gamma: GM661_13945.
  L-Serine <=> O-Acetyl-L-serine. L-Serine + Acetyl-CoA <=> O-Acetyl-L-serine + CoA (R00586, EC 2.3.1.30). Catalysed by serine O-acetyltransferase: cysE (GM661_18475).
  Hydrogen sulfide + O-Acetyl-L-serine <=> Acetate + L-Cysteine. O-Acetyl-L-serine + Hydrogen sulfide <=> L-Cysteine + Acetate (R00897, EC 2.5.1.47). Catalysed by cysteine synthase: cysK (GM661_18470).
  L-Serine <=> 5,10-Methylenetetrahydromethanopterin. L-Serine + 5,6,7,8-Tetrahydromethanopterin <=> 5,10-Methylenetetrahydromethanopterin + Glycine + H2O (R09099, EC 2.1.2.1). Catalysed by glycine hydroxymethyltransferase: GM661_03090.
  2-Phospho-D-glycerate <=> 3-Phospho-D-glycerate (R01518, EC 5.4.2.12). Catalysed by 2,3-bisphosphoglycerate-independent phosphoglycerate mutase: GM661_03270.
  alpha-D-Glucose 6-phosphate <=> beta-D-Fructose 6-phosphate (R02740, EC 5.3.1.9). Catalysed by glucose-6-phosphate isomerase: GM661_01840.
  Methylamine <=> N-Methyl-L-glutamate. Methylamine + L-Glutamate <=> Ammonia + N-Methyl-L-glutamate (R01586, EC 2.1.1.21). Catalysed by methylamine---glutamate N-methyltransferase subunit C: GM661_04995.
  2-Dehydro-3-deoxy-D-gluconate <=> (4S)-4,6-Dihydroxy-2,5-dioxohexanoate. 2-Dehydro-3-deoxy-D-gluconate + NAD+ <=> (4S)-4,6-Dihydroxy-2,5-dioxohexanoate + NADH + H+ (R01542, EC 1.1.1.127). Catalysed by 2-dehydro-3-deoxy-D-gluconate 5-dehydrogenase: GM661_01280, kduD (GM661_01380), GM661_04020, kduD (GM661_17550).
  L-Aspartate 4-semialdehyde <=> (2S,4S)-4-Hydroxy-2,3,4,5-tetrahydrodipicolinate. L-Aspartate 4-semialdehyde + Pyruvate <=> (2S,4S)-4-Hydroxy-2,3,4,5-tetrahydrodipicolinate + H2O (R10147, EC 4.3.3.7). Catalysed by 4-hydroxy-tetrahydrodipicolinate synthase: dapA (GM661_02110), dapA (GM661_10480), GM661_17490, dapA (GM661_18415).
  Ammonia <=> L-Glutamine. ATP + L-Glutamate + Ammonia <=> ADP + Orthophosphate + L-Glutamine (R00253, EC 6.3.1.2). Catalysed by glutamine synthetase: glnA (GM661_13895), glnA (GM661_16560).
  3'-Phosphoadenylyl sulfate <=> Adenylyl sulfate. 3'-Phosphoadenylyl sulfate + H2O <=> Adenylyl sulfate + Orthophosphate (R00508, EC 3.1.3.7). Catalysed by bifunctional oligoribonuclease and PAP phosphatase NrnA: GM661_10720.
  Nitrogen <=> Ammonia. 16 ATP + Nitrogen + 8 Reduced ferredoxin + 8 H+ + 16 H2O <=> 16 Orthophosphate + 16 ADP + 8 Oxidized ferredoxin + 2 Ammonia + Hydrogen (R05185, EC 1.18.6.1). Catalysed by nitrogenase molybdenum-iron protein alpha chain: nifD; nitrogenase iron protein NifH: nifH; nitrogenase molybdenum-iron protein beta chain: nifK.
  Thiosulfate <=> Sulfite. Thiosulfate + Cyanide ion <=> Sulfite + Thiocyanate (R01931, EC 2.8.1.1). Catalysed by thiosulfate/3-mercaptopyruvate sulfurtransferase: GM661_13710.
  Carbamoyl phosphate <=> Ammonia + CO2. ATP + Ammonia + HCO3- <=> ADP + Carbamoyl phosphate + H2O (R00150, EC 2.7.2.2). Catalysed by carbamate kinase: arcC (GM661_16960).
  D-Glucose 1-phosphate <=> UDP-glucose. UTP + D-Glucose 1-phosphate <=> Diphosphate + UDP-glucose (R00289, EC 2.7.7.9). Catalysed by UTP--glucose-1-phosphate uridylyltransferase: galU (GM661_02425).
  UDP-glucose <=> UDP-glucuronate. UDP-glucose + H2O + 2 NAD+ <=> UDP-glucuronate + 2 NADH + 2 H+ (R00286, EC 1.1.1.22). Catalysed by UDPglucose 6-dehydrogenase: GM661_17720.
  Ethanol <=> Acetaldehyde. Ethanol + NADP+ <=> Acetaldehyde + NADPH + H+ (R00746, EC 1.1.1.2). Catalysed by alcohol dehydrogenase (NADP+): GM661_17520.
  Ethanol <=> Acetaldehyde. Ethanol + NAD+ <=> Acetaldehyde + NADH + H+ (R00754, EC 1.1.1.1). Catalysed by alcohol dehydrogenase: GM661_09835; acetaldehyde dehydrogenase / alcohol dehydrogenase: adhE.
  D-Fructose <=> D-Fructose 1-phosphate. ATP + D-Fructose <=> ADP + D-Fructose 1-phosphate (R00866, EC 2.7.1.3). Catalysed by ketohexokinase: GM661_17920, GM661_18270.
  D-Fructose 1-phosphate <=> Glycerone phosphate. D-Fructose 1-phosphate <=> Glycerone phosphate + D-Glyceraldehyde (R02568, EC 4.1.2.13). Catalysed by fructose-bisphosphate aldolase, class II: GM661_02070, GM661_09420, GM661_17325, GM661_18265.
  alpha-D-Glucose <=> beta-D-Glucose (R01602, EC 5.1.3.3). Catalysed by aldose 1-epimerase: GM661_04780.
  beta-D-Glucose <=> beta-D-Glucose 6-phosphate. ATP + beta-D-Glucose <=> ADP + beta-D-Glucose 6-phosphate (R01600, EC 2.7.1.2). Catalysed by glucokinase: GM661_03100.
  alpha-D-Glucose <=> alpha-D-Glucose 6-phosphate. ATP + alpha-D-Glucose <=> ADP + alpha-D-Glucose 6-phosphate (R01786, EC 2.7.1.2). Catalysed by glucokinase: GM661_03100.
  D-Glucose 1-phosphate <=> alpha-D-Glucose 6-phosphate (R00959, EC 5.4.2.2). Catalysed by phosphoglucomutase: GM661_02420.
  Butanal <=> Butanoyl-CoA. Butanal + CoA + NAD+ <=> Butanoyl-CoA + NADH + H+ (R01172, EC 1.2.1.10). Catalysed by acetaldehyde dehydrogenase / alcohol dehydrogenase: adhE.
  Butanoyl-CoA <=> Crotonoyl-CoA. Butanoyl-CoA + FAD <=> FADH2 + Crotonoyl-CoA (R01175, EC 1.3.8.1). Catalysed by butyryl-CoA dehydrogenase: GM661_04880.
  Benzoyl phosphate <=> Benzoate. Benzoyl phosphate + H2O <=> Benzoate + Orthophosphate (R01421, EC 3.6.1.7). Catalysed by acylphosphatase: GM661_10525.
  D-Glucuronate <=> D-Fructuronate (R01482, EC 5.3.1.12). Catalysed by glucuronate isomerase: uxaC.
  L-Homoserine <=> O-Phospho-L-homoserine. ATP + L-Homoserine <=> ADP + O-Phospho-L-homoserine (R01771, EC 2.7.1.39). Catalysed by homoserine kinase: GM661_10625.
  O-Phospho-L-homoserine <=> L-Threonine. O-Phospho-L-homoserine + H2O <=> L-Threonine + Orthophosphate (R01466, EC 4.2.3.1). Catalysed by threonine synthase: GM661_06415.
  L-Homoserine <=> L-Aspartate 4-semialdehyde. L-Homoserine + NAD+ <=> L-Aspartate 4-semialdehyde + NADH + H+ (R01773, EC 1.1.1.3). Catalysed by homoserine dehydrogenase: GM661_10620.
  L-Homoserine <=> L-Aspartate 4-semialdehyde. L-Homoserine + NADP+ <=> L-Aspartate 4-semialdehyde + NADPH + H+ (R01775, EC 1.1.1.3). Catalysed by homoserine dehydrogenase: GM661_10620.
  L-Homoserine <=> O-Succinyl-L-homoserine. Succinyl-CoA + L-Homoserine <=> CoA + O-Succinyl-L-homoserine (R01777, EC 2.3.1.46). Catalysed by homoserine O-succinyltransferase/O-acetyltransferase: metA (GM661_12500).
  Pectate <=> 4-(4-Deoxy-alpha-D-gluc-4-enuronosyl)-D-galacturonate. Pectate <=> 4-(4-Deoxy-alpha-D-gluc-4-enuronosyl)-D-galacturonate + Pectate (R02361, EC 4.2.2.9). Catalysed by pectate disaccharide-lyase: GM661_04520.
  L-Rhamnose <=> L-Rhamnulose (R02437, EC 5.3.1.14). Catalysed by L-rhamnose isomerase: GM661_01440.
  L-Rhamnulose <=> L-Rhamnulose 1-phosphate. ATP + L-Rhamnulose <=> ADP + L-Rhamnulose 1-phosphate (R03014, EC 2.7.1.5). Catalysed by rhamnulokinase: GM661_01435.
  (S)-Lactate <=> Pyruvate. (S)-Lactate + NAD+ <=> Pyruvate + NADH + H+ (R00703, EC 1.1.1.27). Catalysed by L-lactate dehydrogenase: GM661_03085.
  L-Rhamnonate <=> 2-Dehydro-3-deoxy-L-rhamnonate. L-Rhamnonate <=> 2-Dehydro-3-deoxy-L-rhamnonate + H2O (R03774, EC 4.2.1.90). Catalysed by L-rhamnonate dehydratase: GM661_05445.
  D-Mannonate <=> D-Fructuronate. D-Mannonate + NAD+ <=> D-Fructuronate + NADH + H+ (R02454, EC 1.1.1.57). Catalysed by fructuronate reductase: GM661_17355.
  6-Hydroxyhexanoic acid <=> Adipate semialdehyde. 6-Hydroxyhexanoic acid + NADP+ <=> Adipate semialdehyde + NADPH + H+ (R05231, EC 1.1.1.2). Catalysed by alcohol dehydrogenase (NADP+): GM661_17520.
  N-Succinyl-LL-2,6-diaminoheptanedioate <=> LL-2,6-Diaminoheptanedioate. N-Succinyl-LL-2,6-diaminoheptanedioate + H2O <=> Succinate + LL-2,6-Diaminoheptanedioate (R02734, EC 3.5.1.18). Catalysed by succinyl-diaminopimelate desuccinylase: pepV (GM661_10580).
  LL-2,6-Diaminoheptanedioate <=> meso-2,6-Diaminoheptanedioate (R02735, EC 5.1.1.7). Catalysed by diaminopimelate epimerase: GM661_10060.
  meso-2,6-Diaminoheptanedioate <=> L-Lysine. meso-2,6-Diaminoheptanedioate <=> L-Lysine + CO2 (R00451, EC 4.1.1.20). Catalysed by diaminopimelate decarboxylase: lysA (GM661_03130).
  L-Fucose <=> L-Fuculose (R03163, EC 5.3.1.25, 5.3.1.3). Catalysed by L-fucose/D-arabinose isomerase: GM661_01500, GM661_17170.
  L-Fuculose 1-phosphate <=> (S)-Lactaldehyde + Glycerone phosphate. L-Fuculose 1-phosphate <=> Glycerone phosphate + (S)-Lactaldehyde (R02262, EC 4.1.2.17). Catalysed by L-fuculose-phosphate aldolase: GM661_00940, GM661_01430, GM661_06445, GM661_11970.
  D-Fructose <=> D-Fructose 1-phosphate. Protein N(pi)-phospho-L-histidine + D-Fructose <=> Protein histidine + D-Fructose 1-phosphate (R03232, EC 2.7.1.202). Catalysed by fructose PTS system EIIA component: GM661_18735; fructose PTS system EIIBC or EIIC component: GM661_18730.
  D-Allose <=> D-Allose 6-phosphate. ATP + D-Allose <=> ADP + D-Allose 6-phosphate (R03576, EC 2.7.1.55). Catalysed by allose kinase: alsK (GM661_01260).
  D-Allose 6-phosphate <=> D-Allulose 6-phosphate (R09030, EC 5.3.1.6). Catalysed by ribose 5-phosphate isomerase B: rpiB, GM661_03195.
  D-Allulose 6-phosphate <=> D-Fructose 6-phosphate (R09031, EC 5.1.3.-). Catalysed by D-allulose-6-phosphate 3-epimerase: GM661_01255.
  2,3,4,5-Tetrahydrodipicolinate <=> (2S,4S)-4-Hydroxy-2,3,4,5-tetrahydrodipicolinate. 2,3,4,5-Tetrahydrodipicolinate + NAD+ + H2O <=> (2S,4S)-4-Hydroxy-2,3,4,5-tetrahydrodipicolinate + NADH + H+ (R04198, EC 1.17.1.8). Catalysed by 4-hydroxy-tetrahydrodipicolinate reductase: GM661_10500.
  2,3,4,5-Tetrahydrodipicolinate <=> (2S,4S)-4-Hydroxy-2,3,4,5-tetrahydrodipicolinate. 2,3,4,5-Tetrahydrodipicolinate + NADP+ + H2O <=> (2S,4S)-4-Hydroxy-2,3,4,5-tetrahydrodipicolinate + NADPH + H+ (R04199, EC 1.17.1.8). Catalysed by 4-hydroxy-tetrahydrodipicolinate reductase: GM661_10500.
  N-Succinyl-LL-2,6-diaminoheptanedioate <=> N-Succinyl-2-L-amino-6-oxoheptanedioate. N-Succinyl-LL-2,6-diaminoheptanedioate + 2-Oxoglutarate <=> N-Succinyl-2-L-amino-6-oxoheptanedioate + L-Glutamate (R04475, EC 2.6.1.17). Catalysed by acetylornithine/N-succinyldiaminopimelate aminotransferase: GM661_10645.
  Chloroacetaldehyde <=> Chloroacetic acid. Chloroacetaldehyde + NAD+ + H2O <=> Chloroacetic acid + NADH + H+ (R05286, EC 1.2.1.3). Catalysed by aldehyde dehydrogenase (NAD+): GM661_12200.
  trans-3-Chloro-2-propene-1-ol <=> trans-3-Chloroallyl aldehyde. trans-3-Chloro-2-propene-1-ol + NAD+ <=> trans-3-Chloroallyl aldehyde + NADH + H+ (R05233, EC 1.1.1.1). Catalysed by alcohol dehydrogenase: GM661_09835; acetaldehyde dehydrogenase / alcohol dehydrogenase: adhE.
  trans-3-Chloroallyl aldehyde <=> trans-3-Chloroacrylic acid. trans-3-Chloroallyl aldehyde + H2O <=> trans-3-Chloroacrylic acid + 2 H+ (R05237, EC 1.2.1.3). Catalysed by aldehyde dehydrogenase (NAD+): GM661_12200.
  cis-3-Chloro-2-propene-1-ol <=> cis-3-Chloroallyl aldehyde. cis-3-Chloro-2-propene-1-ol + NAD+ <=> cis-3-Chloroallyl aldehyde + NADH + H+ (R05234, EC 1.1.1.1). Catalysed by alcohol dehydrogenase: GM661_09835; acetaldehyde dehydrogenase / alcohol dehydrogenase: adhE.
  cis-3-Chloroallyl aldehyde <=> cis-3-Chloroacrylic acid. cis-3-Chloroallyl aldehyde + H2O <=> cis-3-Chloroacrylic acid + 2 H+ (R05238, EC 1.2.1.3). Catalysed by aldehyde dehydrogenase (NAD+): GM661_12200.
  D-Mannonate <=> 2-Dehydro-3-deoxy-D-gluconate. D-Mannonate <=> 2-Dehydro-3-deoxy-D-gluconate + H2O (R05606, EC 4.2.1.8). Catalysed by mannonate dehydratase: uxuA (GM661_01330), uxuA (GM661_17360); mannonate dehydratase: GM661_01290.
  1-Hydroxymethylnaphthalene <=> 1-Naphthaldehyde. 1-Hydroxymethylnaphthalene + NAD+ <=> 1-Naphthaldehyde + NADH + H+ (R06917, EC 1.1.1.1). Catalysed by alcohol dehydrogenase: GM661_09835; acetaldehyde dehydrogenase / alcohol dehydrogenase: adhE.
  (2-Naphthyl)methanol <=> 2-Naphthaldehyde. (2-Naphthyl)methanol + NAD+ <=> 2-Naphthaldehyde + NADH + H+ (R06927, EC 1.1.1.1). Catalysed by alcohol dehydrogenase: GM661_09835; acetaldehyde dehydrogenase / alcohol dehydrogenase: adhE.
  3-Hydroxy-5-oxohexanoate <=> 3-Hydroxy-5-oxohexanoyl-CoA. 3-Hydroxy-5-oxohexanoate + Acetyl-CoA <=> 3-Hydroxy-5-oxohexanoyl-CoA + Acetate (R07832, EC 2.8.3.8). Catalysed by acetate CoA/acetoacetate CoA-transferase alpha subunit: GM661_14645; acetate CoA/acetoacetate CoA-transferase beta subunit: GM661_14635.
  2,4-Diamino-6-nitrotoluene <=> 2,4-Diamino-6-hydroxylaminotoluene (R08034, EC 1.2.7.4). Catalysed by anaerobic carbon-monoxide dehydrogenase iron sulfur subunit: GM661_05405; anaerobic carbon-monoxide dehydrogenase catalytic subunit: cooS.

## Other genes on the map
  kduI (GM661_17555): 5-dehydro-4-deoxy-D-glucuronate isomerase [K01815; EC 5.3.1.17]
  fucU (GM661_01495): L-fucose mutarotase [K02431; EC 5.1.3.29]
  GM661_17500: RbsD or FucU transport [K02431; EC 5.1.3.29]
  GM661_11345: cupin domain-containing protein [K26933; EC 4.2.99.25]

## Modules complete in this genome
  Formaldehyde assimilation, ribulose monophosphate pathway (M00345)
  Pentose phosphate pathway, non-oxidative phase, fructose-6P => ribose-5P (M00007)
  Galacturonate degradation, bacteria, galacturonate => pyruvate + glyceraldehyde-3P (M00631)
  Phosphate acetyltransferase-acetate kinase pathway, acetyl-CoA => acetate (M00579)
  Nitrogen fixation, nitrogen => ammonia (M00175)
